Pathway: Biosynthesis of secondary metabolites - Panulirus ornatus (ornate spiny lobster) (part 1 of 2)
KEGG pathway porn01110
Organism: Panulirus ornatus (ornate spiny lobster) (Eukaryotes > Animals > other Arthropods > Crustaceans)
Derived from the reference map by orthology, which does not show that the pathway is active here.
Only part of this genome's gene assignments is listed here.
Class: Pathway map

Heme biosynthesis, animals and fungi, glycine => heme (module M00868, complete in this genome)
1) Glycine <=> 5-Aminolevulinate. Succinyl-CoA + Glycine <=> 5-Aminolevulinate + CoA + CO2 (R00830, EC 2.3.1.37). Catalysed by 5-aminolevulinate synthase: Alas (139754201).
2) 5-Aminolevulinate <=> Porphobilinogen. 2 5-Aminolevulinate <=> Porphobilinogen + 2 H2O (R00036, EC 4.2.1.24). Catalysed by porphobilinogen synthase: Pbgs (139762415).
3) Porphobilinogen <=> Hydroxymethylbilane. 4 Porphobilinogen + H2O <=> Hydroxymethylbilane + 4 Ammonia (R00084, EC 2.5.1.61). Catalysed by hydroxymethylbilane synthase: Hmbs (139755151).
4) Hydroxymethylbilane <=> Uroporphyrinogen III. Hydroxymethylbilane <=> Uroporphyrinogen III + H2O (R03165, EC 4.2.1.75). Catalysed by uroporphyrinogen-III synthase: 139753394.
5) Uroporphyrinogen III <=> Coproporphyrinogen III. Uroporphyrinogen III <=> Coproporphyrinogen III + 4 CO2 (R03197, EC 4.1.1.37). Catalysed by uroporphyrinogen decarboxylase: Urod (139760560).
6) Coproporphyrinogen III <=> Protoporphyrinogen IX. Coproporphyrinogen III + Oxygen <=> Protoporphyrinogen IX + 2 CO2 + 2 H2O (R03220, EC 1.3.3.3). Catalysed by coproporphyrinogen III oxidase: Coprox (139758409).
7) Protoporphyrinogen IX <=> Protoporphyrin. Protoporphyrinogen IX + 3 Oxygen <=> Protoporphyrin + 3 Hydrogen peroxide (R03222, EC 1.3.3.4). Catalysed by protoporphyrinogen/coproporphyrinogen III oxidase: Ppox (139763059).
8) Protoporphyrin <=> Heme. Protoporphyrin + Fe2+ <=> Heme + 2 H+ (R00310, EC 4.98.1.1). Catalysed by protoporphyrin/coproporphyrin ferrochelatase: FeCH (139749222).

C10-C20 isoprenoid biosynthesis, non-plant eukaryotes (module M00367, complete in this genome)
1) Dimethylallyl diphosphate + Isopentenyl diphosphate <=> Geranyl diphosphate. Dimethylallyl diphosphate + Isopentenyl diphosphate <=> Diphosphate + Geranyl diphosphate (R01658, EC 2.5.1.1). Catalysed by farnesyl diphosphate synthase: Fpps (139748109); geranylgeranyl diphosphate synthase, type III: qm (139759547).
2) Geranyl diphosphate + Isopentenyl diphosphate <=> trans,trans-Farnesyl diphosphate. Geranyl diphosphate + Isopentenyl diphosphate <=> Diphosphate + trans,trans-Farnesyl diphosphate (R02003, EC 2.5.1.10). Catalysed by farnesyl diphosphate synthase: Fpps; geranylgeranyl diphosphate synthase, type III: qm.
3) trans,trans-Farnesyl diphosphate + Isopentenyl diphosphate <=> Geranylgeranyl diphosphate. trans,trans-Farnesyl diphosphate + Isopentenyl diphosphate <=> Diphosphate + Geranylgeranyl diphosphate (R02061, EC 2.5.1.29). Catalysed by geranylgeranyl diphosphate synthase, type III: qm.

Photorespiration (module M00532, partly present)
1) D-Ribulose 1,5-bisphosphate <=> 2-Phosphoglycolate + 3-Phospho-D-glycerate. Reaction R03140.
2) 2-Phosphoglycolate <=> Glycolate. 2-Phosphoglycolate + H2O <=> Glycolate + Orthophosphate (R01334, EC 3.1.3.18). Catalysed by phosphoglycolate phosphatase: 139759832.
3) Glycolate + Oxygen <=> Glyoxylate + Hydrogen peroxide (R00475, EC 1.1.3.15). Catalysed by (S)-2-hydroxy-acid oxidase: Hao (139752142).
4) Hydrogen peroxide <=> Oxygen. 2 Hydrogen peroxide <=> Oxygen + 2 H2O (R00009, EC 1.11.1.6). Catalysed by catalase: Cat (139747148).
5) From the product of step 3: Glyoxylate + L-Glutamate <=> 2-Oxoglutarate + Glycine. Glycine + 2-Oxoglutarate <=> Glyoxylate + L-Glutamate (R00372, EC 2.6.1.44). Catalysed by alanine-glyoxylate transaminase / (R)-3-amino-2-methylpropionate-pyruvate transaminase: 139749115; alanine-glyoxylate transaminase / serine-glyoxylate transaminase / serine-pyruvate transaminase: 139754143.
- Alternative to step 5: Glyoxylate => Glycine. L-Alanine + Glyoxylate <=> Pyruvate + Glycine (R00369, EC 2.6.1.44). Catalysed by alanine-glyoxylate transaminase / (R)-3-amino-2-methylpropionate-pyruvate transaminase: 139749115; alanine-glyoxylate transaminase / serine-glyoxylate transaminase / serine-pyruvate transaminase: 139754143.
6) Glycine <=> L-Serine. 5,10-Methylenetetrahydrofolate + Glycine + H2O <=> Tetrahydrofolate + L-Serine (R00945, EC 2.1.2.1). Catalysed by glycine hydroxymethyltransferase: 139747283, Shmt (139763288).
7) L-Serine + Glyoxylate <=> Hydroxypyruvate + Glycine (R00588, EC 2.6.1.45). Catalysed by alanine-glyoxylate transaminase / serine-glyoxylate transaminase / serine-pyruvate transaminase: 139754143.
8) Hydroxypyruvate <=> D-Glycerate. D-Glycerate + NAD+ <=> Hydroxypyruvate + NADH + H+ (R01388, EC 1.1.1.81). Catalysed by glyoxylate/hydroxypyruvate reductase: 139761340. Alternatively: D-Glycerate + NADP+ <=> Hydroxypyruvate + NADPH + H+ (R01392, EC 1.1.1.79, 1.1.1.81). Catalysed by glyoxylate/hydroxypyruvate reductase: 139761340.
9) D-Glycerate <=> 3-Phospho-D-glycerate. Reaction R01514.
10) From the product of step 7: Glycine <=> Ammonia. Glycine + Tetrahydrofolate + NAD+ <=> 5,10-Methylenetetrahydrofolate + Ammonia + CO2 + NADH + H+ (R01221, EC 1.4.1.27). Catalysed by glycine cleavage system P protein (glycine dehydrogenase): 139762885; dihydrolipoyl dehydrogenase: 139760784; glycine cleavage system T protein (aminomethyltransferase): 139762711; glycine cleavage system H protein: ppl (139767473).

C5 isoprenoid biosynthesis, mevalonate pathway (module M00095, partly present)
1) Acetyl-CoA <=> Acetoacetyl-CoA. 2 Acetyl-CoA <=> CoA + Acetoacetyl-CoA (R00238, EC 2.3.1.16, 2.3.1.9). Catalysed by acetyl-CoA C-acetyltransferase: Acat2 (139757794), Acat1 (139759064); acetyl-CoA acyltransferase 2: yip2 (139758850); acetyl-CoA acyltransferase: Mtpbeta (139753757).
2) Acetoacetyl-CoA + Acetyl-CoA <=> (S)-3-Hydroxy-3-methylglutaryl-CoA. (S)-3-Hydroxy-3-methylglutaryl-CoA + CoA <=> Acetyl-CoA + H2O + Acetoacetyl-CoA (R01978, EC 2.3.3.10). Catalysed by hydroxymethylglutaryl-CoA synthase: Hmgs (139760098).
3) (S)-3-Hydroxy-3-methylglutaryl-CoA <=> (R)-Mevalonate. (R)-Mevalonate + CoA + 2 NADP+ <=> (S)-3-Hydroxy-3-methylglutaryl-CoA + 2 NADPH + 2 H+ (R02082, EC 1.1.1.34). Catalysed by hydroxymethylglutaryl-CoA reductase (NADPH): Hmgcr (139761394).
4) (R)-Mevalonate <=> (R)-5-Phosphomevalonate. Reaction R02245.
5) (R)-5-Phosphomevalonate <=> (R)-5-Diphosphomevalonate. ATP + (R)-5-Phosphomevalonate <=> ADP + (R)-5-Diphosphomevalonate (R03245, EC 2.7.4.2). Catalysed by phosphomevalonate kinase: Pmvk (139753392).
6) (R)-5-Diphosphomevalonate <=> Isopentenyl diphosphate. ATP + (R)-5-Diphosphomevalonate <=> ADP + Orthophosphate + Isopentenyl diphosphate + CO2 (R01121, EC 4.1.1.33). Catalysed by diphosphomevalonate decarboxylase: Mvd (139758803).
7) Isopentenyl diphosphate <=> Dimethylallyl diphosphate (R01123, EC 5.3.3.2). Catalysed by isopentenyl-diphosphate Delta-isomerase: Idi (139761826).

Further reactions
- Delta7-Avenasterol <=> 5-Dehydroavenasterol. Delta7-Avenasterol + 2 Ferrocytochrome b5 + Oxygen + 2 H+ <=> 5-Dehydroavenasterol + 2 Ferricytochrome b5 + 2 H2O (R07486, EC 1.14.19.20). Catalysed by Delta7-sterol 5-desaturase: 139746530.
- 5-Dehydroavenasterol <=> Isofucosterol (R07487, EC 1.3.1.21). Catalysed by 7-dehydrocholesterol reductase: 139757903.
- Isofucosterol <=> beta-Sitosterol. Isofucosterol + NADPH + H+ <=> beta-Sitosterol + NADP+ (R07488, EC 1.3.1.-). Catalysed by Delta24-sterol reductase: 139755384, 139760359.
- Episterol <=> 5-Dehydroepisterol. Episterol + 2 Ferrocytochrome b5 + Oxygen + 2 H+ <=> 5-Dehydroepisterol + 2 Ferricytochrome b5 + 2 H2O (R07491, EC 1.14.19.20). Catalysed by Delta7-sterol 5-desaturase: 139746530.
- 5-Dehydroepisterol <=> 24-Methylenecholesterol (R07492, EC 1.3.1.21). Catalysed by 7-dehydrocholesterol reductase: 139757903.
- 24-Methylenecholesterol <=> Campesterol. 24-Methylenecholesterol + NADPH + H+ <=> Campesterol + NADP+ (R07493, EC 1.3.1.-). Catalysed by Delta24-sterol reductase: 139755384, 139760359.
- 4,4-Dimethyl-5alpha-cholesta-8,14,24-trien-3beta-ol <=> 14-Demethyllanosterol. 14-Demethyllanosterol + NADP+ <=> 4,4-Dimethyl-5alpha-cholesta-8,14,24-trien-3beta-ol + NADPH + H+ (R05639, EC 1.3.1.70). Catalysed by Delta14-sterol reductase (lamin-B receptor): 139748193.
- OPC8-CoA <=> trans-2-Enoyl-OPC8-CoA. OPC8-CoA + FAD <=> trans-2-Enoyl-OPC8-CoA + FADH2 (R07888, EC 1.3.3.6). Catalysed by acyl-CoA oxidase: Acox3 (139749649), 139759782, ACOX1 (139759956).
- OPC6-CoA <=> trans-2-Enoyl-OPC6-CoA. OPC6-CoA + FAD <=> trans-2-Enoyl-OPC6-CoA + FADH2 (R07892, EC 1.3.3.6). Catalysed by acyl-CoA oxidase: Acox3, 139759782, ACOX1.
- OPC4-CoA <=> trans-2-Enoyl-OPC4-CoA. OPC4-CoA + FAD <=> trans-2-Enoyl-OPC4-CoA + FADH2 (R07896, EC 1.3.3.6). Catalysed by acyl-CoA oxidase: Acox3, 139759782, ACOX1.
- 4-Coumarate <=> p-Coumaroyl-CoA. ATP + 4-Coumarate + CoA <=> AMP + Diphosphate + p-Coumaroyl-CoA (R01616, EC 6.2.1.12). Catalysed by 4-coumarate--CoA ligase: 139766198.
- Isopentenyl phosphate <=> Isopentenyl diphosphate. ATP + Isopentenyl phosphate <=> ADP + Isopentenyl diphosphate (R10093, EC 2.7.4.26). Catalysed by isopentenyl phosphate kinase: 139759045.
- 3-Methyl-2-oxobutanoic acid <=> L-Valine. L-Valine + 2-Oxoglutarate <=> 3-Methyl-2-oxobutanoic acid + L-Glutamate (R01214, EC 2.6.1.42). Catalysed by branched-chain amino acid aminotransferase: Bcat (139751198).
- (S)-3-Methyl-2-oxopentanoic acid <=> L-Isoleucine. L-Isoleucine + 2-Oxoglutarate <=> (S)-3-Methyl-2-oxopentanoic acid + L-Glutamate (R02199, EC 2.6.1.42). Catalysed by branched-chain amino acid aminotransferase: Bcat.
- L-Glutamate <=> L-Glutamyl-tRNA(Glu). tRNA(Glu) + L-Glutamate + ATP <=> L-Glutamyl-tRNA(Glu) + Diphosphate + AMP (R05578, EC 6.1.1.17). Catalysed by glutamyl-tRNA synthetase: GluRS-m (139763936); bifunctional glutamyl/prolyl-tRNA synthetase: GluProRS (139754250).
- Riboflavin <=> FMN. ATP + Riboflavin <=> ADP + FMN (R00549, EC 2.7.1.26). Catalysed by riboflavin kinase: Rfk (139761308).
- FMN <=> FAD. ATP + FMN <=> Diphosphate + FAD (R00161, EC 2.7.7.2). Catalysed by FAD synthetase: 139764880.
- 4-Hydroxybenzoate + all-trans-Polyprenyl diphosphate <=> 4-Hydroxy-3-polyprenylbenzoate. all-trans-Polyprenyl diphosphate + 4-Hydroxybenzoate <=> 4-Hydroxy-3-polyprenylbenzoate + Diphosphate (R05000, EC 2.5.1.39). Catalysed by 4-hydroxybenzoate polyprenyltransferase: Coq2 (139765582).
- 2-Methoxy-6-all-trans-polyprenyl-1,4-benzoquinol <=> 5-Methoxy-2-methyl-3-(all-trans-polyprenyl)benzene-1,4-diol. S-Adenosyl-L-methionine + 2-Methoxy-6-all-trans-polyprenyl-1,4-benzoquinol <=> S-Adenosyl-L-homocysteine + 5-Methoxy-2-methyl-3-(all-trans-polyprenyl)benzene-1,4-diol (R09737, EC 2.1.1.201). Catalysed by 2-methoxy-6-polyprenyl-1,4-benzoquinol methylase: Coq5 (139759928).
- D-Fructose 6-phosphate <=> D-Mannose 6-phosphate. D-Mannose 6-phosphate <=> D-Fructose 6-phosphate (R00772, EC 5.3.1.8). Catalysed by mannose-6-phosphate isomerase: Mpi (139766680).
- D-Mannose 6-phosphate <=> D-Mannose 1-phosphate (R01818, EC 5.4.2.8). Catalysed by phosphomannomutase: Pmm2 (139747205).
- D-Mannose 1-phosphate <=> GDP-mannose. GTP + D-Mannose 1-phosphate <=> Diphosphate + GDP-mannose (R00885, EC 2.7.7.13). Catalysed by mannose-1-phosphate guanylyltransferase: 139758713, Gmppa (139766036).
- L-Methionine <=> S-Adenosyl-L-methionine. Orthophosphate + Diphosphate + S-Adenosyl-L-methionine <=> ATP + L-Methionine + H2O (R00177, EC 2.5.1.6). Catalysed by S-adenosylmethionine synthetase: Sam-S (139748328), 139749839.
- meso-2,6-Diaminoheptanedioate <=> L-Lysine. meso-2,6-Diaminoheptanedioate <=> L-Lysine + CO2 (R00451, EC 4.1.1.20). Catalysed by diaminopimelate decarboxylase: 139765108.
- L-Tryptophan <=> Tryptamine. L-Tryptophan <=> Tryptamine + CO2 (R00685, EC 4.1.1.105, 4.1.1.28). Catalysed by aromatic-L-amino-acid/L-tryptophan decarboxylase: Ddc (139756288).
- Acetyl-CoA + Oxaloacetate <=> Citrate. Citrate + CoA <=> Acetyl-CoA + H2O + Oxaloacetate (R00351, EC 2.3.3.1). Catalysed by citrate synthase: kdn (139761317).
- (S)-Malate <=> Oxaloacetate. (S)-Malate + NAD+ <=> Oxaloacetate + NADH + H+ (R00342, EC 1.1.1.37). Catalysed by malate dehydrogenase: Mdh1 (139749722); malate dehydrogenase: Mdh2 (139761396).
- Amylose <=> Starch (R02110, EC 2.4.1.18). Catalysed by 1,4-alpha-glucan branching enzyme: AGBE (139756150).
- L-Glutamine <=> Carbamoyl phosphate. 2 ATP + L-Glutamine + HCO3- + H2O <=> 2 ADP + Orthophosphate + L-Glutamate + Carbamoyl phosphate (R00575, EC 6.3.5.5). Catalysed by carbamoyl-phosphate synthase / aspartate carbamoyltransferase / dihydroorotase: r (139765916).
- L-Citrulline <=> N-(L-Arginino)succinate. ATP + L-Citrulline + L-Aspartate <=> AMP + Diphosphate + N-(L-Arginino)succinate (R01954, EC 6.3.4.5). Catalysed by argininosuccinate synthase: Ass (139760922).
- N-(L-Arginino)succinate <=> L-Arginine. N-(L-Arginino)succinate <=> Fumarate + L-Arginine (R01086, EC 4.3.2.1). Catalysed by argininosuccinate lyase: Argl (139765881).
- L-Aspartate <=> beta-Alanine. L-Aspartate <=> beta-Alanine + CO2 (R00489, EC 4.1.1.15). Catalysed by glutamate decarboxylase: Gad1 (139757288).
- Phenylpyruvate <=> L-Phenylalanine. L-Phenylalanine + 2-Oxoglutarate <=> Phenylpyruvate + L-Glutamate (R00694, EC 2.6.1.1, 2.6.1.5). Catalysed by tyrosine aminotransferase: 139755549; aspartate aminotransferase, cytoplasmic: Got1 (139747085); aspartate aminotransferase, mitochondrial: Got2 (139759117).
- 24-Methylenecholesterol <=> 24-epi-Campesterol. 24-Methylenecholesterol + NADPH + H+ <=> 24-epi-Campesterol + NADP+ (R11096, EC 1.3.1.-). Catalysed by Delta24-sterol reductase: 139755384, 139760359.
- trans,trans-Farnesyl diphosphate <=> ditrans,polycis-Polyprenyl diphosphate. trans,trans-Farnesyl diphosphate + n Isopentenyl diphosphate <=> ditrans,polycis-Polyprenyl diphosphate + n Diphosphate (R05556, EC 2.5.1.87). Catalysed by ditrans,polycis-polyprenyl diphosphate synthase: Dhdds (139763138); dehydrodolichyl diphosphate syntase complex subunit NUS1: Tango14 (139765603).
- trans,trans-Farnesyl diphosphate <=> all-trans-Decaprenyl diphosphate. trans,trans-Farnesyl diphosphate + 7 Isopentenyl diphosphate <=> all-trans-Decaprenyl diphosphate + 7 Diphosphate (R09249, EC 2.5.1.91). Catalysed by decaprenyl-diphosphate synthase subunit 1: qless (139755887); decaprenyl-diphosphate synthase subunit 2: Pdss2 (139751394).
- trans,trans-Farnesyl diphosphate <=> S-Farnesyl protein. trans,trans-Farnesyl diphosphate + Protein-cysteine <=> S-Farnesyl protein + Diphosphate (R09844, EC 2.5.1.58). Catalysed by protein farnesyltransferase subunit beta: Fntb (139749736).
- S-Farnesyl protein <=> Protein C-terminal S-farnesyl-L-cysteine. S-Farnesyl protein + H2O <=> Protein C-terminal S-farnesyl-L-cysteine + Peptide (R09845, EC 3.4.24.84). Catalysed by STE24 endopeptidase: 139765177; intramembrane prenyl-peptidase: Sras (139760311).
- Protein C-terminal S-farnesyl-L-cysteine <=> Protein C-terminal S-farnesyl-L-cysteine methyl ester. S-Adenosyl-L-methionine + Protein C-terminal S-farnesyl-L-cysteine <=> S-Adenosyl-L-homocysteine + Protein C-terminal S-farnesyl-L-cysteine methyl ester (R04496, EC 2.1.1.100). Catalysed by protein-S-isoprenylcysteine O-methyltransferase: Icmt (139750218).
- Zymosterol <=> 5alpha-Cholest-8-en-3beta-ol. Zymosterol + NADPH + H+ <=> 5alpha-Cholest-8-en-3beta-ol + NADP+ (R07498, EC 1.3.1.72). Catalysed by Delta24-sterol reductase: 139755384, 139760359.
- Acyl-carrier protein + Malonyl-CoA <=> Malonyl-[acyl-carrier protein]. Malonyl-CoA + Acyl-carrier protein <=> CoA + Malonyl-[acyl-carrier protein] (R01626, EC 2.3.1.39). Catalysed by [acyl-carrier-protein] S-malonyltransferase: beg (139764121).
- Acetyl-CoA + Oxaloacetate <=> Citrate. ATP + Citrate + CoA <=> ADP + Orthophosphate + Acetyl-CoA + Oxaloacetate (R00352, EC 2.3.3.8). Catalysed by ATP citrate (pro-S)-lyase: ATPCL (139747324).
- Acetyl-CoA <=> Malonyl-CoA. ATP + Acetyl-CoA + HCO3- <=> ADP + Orthophosphate + Malonyl-CoA (R00742, EC 6.4.1.2). Catalysed by acetyl-CoA carboxylase / biotin carboxylase 1: ACC (139750796).
- Acetaldehyde <=> Acetate. Acetaldehyde + NAD+ + H2O <=> Acetate + NADH + H+ (R00710, EC 1.2.1.3). Catalysed by aldehyde dehydrogenase (NAD+): 139764859, Aldh (139766035); aldehyde dehydrogenase family 9 member A1: 139759889; aldehyde dehydrogenase family 7 member A1: Aldh7A1 (139764604).
- Acetate <=> Acetyl-CoA. ATP + Acetate + CoA <=> AMP + Diphosphate + Acetyl-CoA (R00235, EC 6.2.1.1). Catalysed by acetyl-CoA synthetase: AcCoAS (139753391), 139754236.
- Propanoyl-CoA + Acetyl-CoA <=> 2-Methylacetoacetyl-CoA. Propanoyl-CoA + Acetyl-CoA <=> CoA + 2-Methylacetoacetyl-CoA (R00927, EC 2.3.1.16). Catalysed by acetyl-CoA acyltransferase 2: yip2; acetyl-CoA acyltransferase: Mtpbeta.
- trans-Cinnamate <=> Cinnamoyl-CoA. ATP + trans-Cinnamate + CoA <=> AMP + Diphosphate + Cinnamoyl-CoA (R02255, EC 6.2.1.12). Catalysed by 4-coumarate--CoA ligase: 139766198.
- Acetaldehyde <=> Acetate. Acetaldehyde + NADP+ + H2O <=> Acetate + NADPH + H+ (R00711, EC 1.2.1.5). Catalysed by aldehyde dehydrogenase (NAD(P)+): 139746628, 139756006.
- Very-long-chain acyl-CoA + Malonyl-CoA <=> Very-long-chain 3-oxoacyl-CoA. Very-long-chain acyl-CoA + Malonyl-CoA <=> Very-long-chain 3-oxoacyl-CoA + CO2 + CoA (R10825, EC 2.3.1.199). Catalysed by elongation of very long chain fatty acids protein 6: 139759600; elongation of very long chain fatty acids protein 4: 139761323.
- Malonyl-CoA <=> Dodecanoyl-[acyl-carrier protein]. Malonyl-CoA + Acetyl-CoA <=> Dodecanoyl-[acyl-carrier protein] (R11671). Catalysed by [acyl-carrier-protein] S-malonyltransferase: beg.
- 4-Hydroxybenzoate + all-trans-Nonaprenyl diphosphate <=> 3-Nonaprenyl-4-hydroxybenzoate. all-trans-Nonaprenyl diphosphate + 4-Hydroxybenzoate <=> Diphosphate + 3-Nonaprenyl-4-hydroxybenzoate (R07273, EC 2.5.1.39). Catalysed by 4-hydroxybenzoate polyprenyltransferase: Coq2.
- L-Aspartate <=> Oxaloacetate. L-Aspartate + 2-Oxoglutarate <=> Oxaloacetate + L-Glutamate (R00355, EC 2.6.1.1). Catalysed by aspartate aminotransferase, cytoplasmic: Got1; aspartate aminotransferase, mitochondrial: Got2.
- Pyruvate <=> Phosphoenolpyruvate. ATP + Pyruvate <=> ADP + Phosphoenolpyruvate (R00200, EC 2.7.1.40). Catalysed by pyruvate kinase: 139746480.
- Pyruvate <=> Acetyl-CoA. Pyruvate + CoA + NAD+ <=> Acetyl-CoA + CO2 + NADH + H+ (R00209, EC 1.2.1.104). Catalysed by pyruvate dehydrogenase E1 component subunit alpha: 139746587; pyruvate dehydrogenase E1 component subunit beta: Pdhb (139752102); dihydrolipoyl dehydrogenase: 139760784; pyruvate dehydrogenase E2 component (dihydrolipoyllysine-residue acetyltransferase): 139762427, muc (139764827).
- Oxaloacetate <=> Phosphoenolpyruvate. GTP + Oxaloacetate <=> GDP + Phosphoenolpyruvate + CO2 (R00431, EC 4.1.1.32). Catalysed by phosphoenolpyruvate carboxykinase (GTP): 139765652, 139765653.
- Oxaloacetate <=> Phosphoenolpyruvate. ITP + Oxaloacetate <=> IDP + Phosphoenolpyruvate + CO2 (R00726, EC 4.1.1.32). Catalysed by phosphoenolpyruvate carboxykinase (GTP): 139765652, 139765653.
- Caffeate <=> Caffeoyl-CoA. ATP + Caffeate + CoA <=> AMP + Diphosphate + Caffeoyl-CoA (R01943, EC 6.2.1.12). Catalysed by 4-coumarate--CoA ligase: 139766198.
- Ferulate <=> Feruloyl-CoA. ATP + Ferulate + CoA <=> AMP + Diphosphate + Feruloyl-CoA (R02194, EC 6.2.1.12). Catalysed by 4-coumarate--CoA ligase: 139766198.
- Sinapyl alcohol <=> Syringyl lignin (R03919, EC 1.11.1.7). Catalysed by peroxiredoxin 6: Prx6a (139766674).
- Sinapate <=> Sinapoyl-CoA. ATP + Sinapate + CoA <=> AMP + Diphosphate + Sinapoyl-CoA (R02221, EC 6.2.1.12). Catalysed by 4-coumarate--CoA ligase: 139766198.
- 5-Hydroxyferulic acid <=> 5-Hydroxyferuloyl-CoA. 5-Hydroxyferulic acid + CoA + ATP <=> 5-Hydroxyferuloyl-CoA + AMP + Diphosphate (R06583, EC 6.2.1.12). Catalysed by 4-coumarate--CoA ligase: 139766198.
- 3,4-Dihydroxy-L-phenylalanine <=> Dopamine. 3,4-Dihydroxy-L-phenylalanine <=> Dopamine + CO2 (R02080, EC 4.1.1.28). Catalysed by aromatic-L-amino-acid/L-tryptophan decarboxylase: Ddc.
- L-Tyrosine <=> 3-(4-Hydroxyphenyl)pyruvate. L-Tyrosine + 2-Oxoglutarate <=> 3-(4-Hydroxyphenyl)pyruvate + L-Glutamate (R00734, EC 2.6.1.1, 2.6.1.5). Catalysed by tyrosine aminotransferase: 139755549; aspartate aminotransferase, cytoplasmic: Got1; aspartate aminotransferase, mitochondrial: Got2.
- L-Tyrosine <=> Tyramine. L-Tyrosine <=> Tyramine + CO2 (R00736, EC 4.1.1.28). Catalysed by aromatic-L-amino-acid/L-tryptophan decarboxylase: Ddc.
- L-Tyrosine <=> 3,4-Dihydroxy-L-phenylalanine. L-Tyrosine + Tetrahydrobiopterin + Oxygen <=> 3,4-Dihydroxy-L-phenylalanine + 4a-Hydroxytetrahydrobiopterin (R07212, EC 1.14.16.2). Catalysed by tyrosine 3-monooxygenase: ple (139757543).
- Coniferyl alcohol <=> Guaiacyl lignin (R02596, EC 1.11.1.7). Catalysed by peroxiredoxin 6: Prx6a.
- 4-Coumaryl alcohol <=> p-Hydroxyphenyl lignin (R04007, EC 1.11.1.7). Catalysed by peroxiredoxin 6: Prx6a.
- Dimethylallyl diphosphate <=> tRNA containing 6-isopentenyladenosine. Dimethylallyl diphosphate + tRNA adenine <=> Diphosphate + tRNA containing 6-isopentenyladenosine (R01122, EC 2.5.1.75). Catalysed by tRNA dimethylallyltransferase: 139758331.
- Menaquinol <=> 2,3-Epoxymenaquinone. 2,3-Epoxymenaquinone + Gla protein + H2O <=> Menaquinol + Gla protein precursor + CO2 + Oxygen (R09991, EC 4.1.1.90). Catalysed by vitamin K-dependent gamma-carboxylase: GC (139764670).
- Menaquinone <=> 2,3-Epoxymenaquinone. 2,3-Epoxymenaquinone + Dithiothreitol <=> Menaquinone + Oxidized dithiothreitol + H2O (R09992, EC 1.17.4.4). Catalysed by vitamin-K-epoxide reductase (warfarin-sensitive): Vkor (139760531).
- Phylloquinone <=> Vitamin K1 epoxide. Phylloquinone + Oxidized dithiothreitol + H2O <=> Vitamin K1 epoxide + Dithiothreitol (R03511, EC 1.17.4.4). Catalysed by vitamin-K-epoxide reductase (warfarin-sensitive): Vkor.
- Phylloquinol <=> Vitamin K1 epoxide. Gla protein + Vitamin K1 epoxide + H2O <=> Gla protein precursor + Phylloquinol + CO2 + Oxygen (R05144, EC 4.1.1.90). Catalysed by vitamin K-dependent gamma-carboxylase: GC.
- L-Histidine <=> Histamine. L-Histidine <=> Histamine + CO2 (R01167, EC 4.1.1.22). Catalysed by histidine decarboxylase: Hdc (139759540).
- L-Glutamate <=> 2-Oxoglutarate. 2 L-Glutamate + NAD+ <=> L-Glutamine + 2-Oxoglutarate + NADH + H+ (R00093, EC 1.4.1.14). Catalysed by glutamate synthase (NADH): 139758785.
- 2-Oxoglutarate <=> Succinyl-CoA. 2-Oxoglutarate + CoA + NAD+ <=> Succinyl-CoA + CO2 + NADH + H+ (R08549, EC 1.2.1.105). Catalysed by 2-oxoglutarate dehydrogenase E1 component: Ogdh (139763819); dihydrolipoyl dehydrogenase: 139760784; 2-oxoglutarate dehydrogenase E2 component (dihydrolipoamide succinyltransferase): 139751631.
- L-Glutamate <=> L-Glutamyl 5-phosphate. ATP + L-Glutamate <=> ADP + L-Glutamyl 5-phosphate (R00239, EC 2.7.2.11). Catalysed by delta-1-pyrroline-5-carboxylate synthetase: P5CS (139763241).
- Uroporphyrinogen I <=> Coproporphyrinogen I. Uroporphyrinogen I <=> Coproporphyrinogen I + 4 CO2 (R04972, EC 4.1.1.37). Catalysed by uroporphyrinogen decarboxylase: Urod.
- Coproporphyrinogen III <=> Coproporphyrin III. Coproporphyrinogen III + 3 Oxygen <=> Coproporphyrin III + 3 Hydrogen peroxide (R04178, EC 1.3.3.15). Catalysed by protoporphyrinogen/coproporphyrinogen III oxidase: Ppox.
- Heme <=> Heme O. Heme + H2O + trans,trans-Farnesyl diphosphate <=> Heme O + Diphosphate (R07411, EC 2.5.1.141). Catalysed by heme o synthase: Cox10 (139766334).
- Heme O <=> Heme A. Heme O + H2O + 2 Acceptor <=> Heme A + 2 Reduced acceptor (R07412, EC 1.17.99.9). Catalysed by heme a synthase: 139748155.
- 3-Phospho-D-glycerate <=> 3-Phosphonooxypyruvate. 3-Phospho-D-glycerate + NAD+ <=> 3-Phosphonooxypyruvate + NADH + H+ (R01513, EC 1.1.1.95). Catalysed by D-3-phosphoglycerate dehydrogenase / 2-oxoglutarate reductase: 139752846.
- L-Serine <=> O-Phospho-L-serine. O-Phospho-L-serine + H2O <=> L-Serine + Orthophosphate (R00582, EC 3.1.3.3). Catalysed by phosphoserine phosphatase: aay (139756446).
- O-Phospho-L-serine <=> 3-Phosphonooxypyruvate. O-Phospho-L-serine + 2-Oxoglutarate <=> 3-Phosphonooxypyruvate + L-Glutamate (R04173, EC 2.6.1.52). Catalysed by phosphoserine aminotransferase: 139761878.
- L-Serine <=> L-Cysteine. L-Serine + Hydrogen sulfide <=> L-Cysteine + H2O (R00891, EC 4.2.1.22). Catalysed by cystathionine beta-synthase: Cbs (139760097).
- L-Serine <=> L-Cystathionine. L-Serine + L-Homocysteine <=> L-Cystathionine + H2O (R01290, EC 4.2.1.22). Catalysed by cystathionine beta-synthase: Cbs.
- L-Cystathionine <=> L-Cysteine. L-Cystathionine + H2O <=> L-Cysteine + Ammonia + 2-Oxobutanoate (R01001, EC 4.4.1.1). Catalysed by cystathionine gamma-lyase: 139762482.
- L-Cystathionine <=> L-Homocysteine. L-Cystathionine + H2O <=> L-Homocysteine + Ammonia + Pyruvate (R01286, EC 4.4.1.13). Catalysed by kynurenine---oxoglutarate transaminase / cysteine-S-conjugate beta-lyase / glutamine---phenylpyruvate transaminase: Kyat (139747952).
- L-Homocysteine <=> L-Methionine. 5-Methyltetrahydrofolate + L-Homocysteine <=> Tetrahydrofolate + L-Methionine (R00946, EC 2.1.1.13). Catalysed by 5-methyltetrahydrofolate--homocysteine methyltransferase: 139747542.
- 2-Oxo-5-methylthiopentanoic acid <=> Homomethionine. 2-Oxo-5-methylthiopentanoic acid + L-Amino acid <=> Homomethionine + 2-Oxo acid (R08622, EC 2.6.1.-). Catalysed by branched-chain amino acid aminotransferase: Bcat.
- L-Homocysteine <=> L-Methionine. S-Methyl-L-methionine + L-Homocysteine <=> 2 L-Methionine (R11063, EC 2.1.1.10). Catalysed by homocysteine S-methyltransferase: 139754533.
- D-Glycerate <=> 2-Phospho-D-glycerate. D-Glycerate + ATP <=> 2-Phospho-D-glycerate + ADP (R08572, EC 2.7.1.165). Catalysed by glycerate 2-kinase: 139757066.
- 2-Phospho-D-glycerate <=> Phosphoenolpyruvate. 2-Phospho-D-glycerate <=> Phosphoenolpyruvate + H2O (R00658, EC 4.2.1.11). Catalysed by enolase 1/2/3: Eno (139748648).
- 2-Phospho-D-glycerate <=> 3-Phospho-D-glycerate (R01518, EC 5.4.2.11). Catalysed by 2,3-bisphosphoglycerate-dependent phosphoglycerate mutase: 139761912.
- Ammonia <=> L-Glutamine. L-Glutamine + H2O <=> L-Glutamate + Ammonia (R00256, EC 3.5.1.2, 6.3.5.5). Catalysed by glutaminase: 139749157; carbamoyl-phosphate synthase / aspartate carbamoyltransferase / dihydroorotase: r.
- L-Proline <=> (S)-1-Pyrroline-5-carboxylate. L-Proline + NAD+ <=> (S)-1-Pyrroline-5-carboxylate + NADH + H+ (R01248, EC 1.5.1.2). Catalysed by pyrroline-5-carboxylate reductase: 139748006.
- L-Proline <=> (S)-1-Pyrroline-5-carboxylate. L-Proline + NADP+ <=> (S)-1-Pyrroline-5-carboxylate + NADPH + H+ (R01251, EC 1.5.1.2). Catalysed by pyrroline-5-carboxylate reductase: 139748006.
- L-Proline <=> (S)-1-Pyrroline-5-carboxylate. L-Proline + Quinone <=> (S)-1-Pyrroline-5-carboxylate + Hydroquinone (R01253, EC 1.5.5.2). Catalysed by proline dehydrogenase: 139750903.
- ATP + Glycerol <=> ADP + sn-Glycerol 3-phosphate (R00847, EC 2.7.1.30). Catalysed by glycerol kinase: mri (139750290), Gk1 (139766202).
- ATP + Glycerone <=> ADP + Glycerone phosphate (R01011, EC 2.7.1.29). Catalysed by triose/dihydroxyacetone kinase / FAD-AMP lyase (cyclizing): 139754968.
- ADP <=> ATP. ATP + H2O <=> ADP + Orthophosphate (R00086, EC 3.6.1.15). Catalysed by nucleoside-triphosphatase: 139752230.
- ATP + 1-Acylglycerol <=> ADP + 1-Acyl-sn-glycerol 3-phosphate (R02757, EC 2.7.1.94). Catalysed by acylglycerol kinase: Mulk (139758000).
- Links 1-Acylglycerol and Glycerol. 1-Acylglycerol + H2O <=> Glycerol + Fatty acid (R01351, EC 3.1.1.23). Catalysed by acylglycerol lipase: 139765954; abhydrolase domain-containing protein 16A: 139756357.
- Links Glycerol and D-Glyceraldehyde. Glycerol + NAD+ <=> D-Glyceraldehyde + NADH + H+ (R01036, EC 1.1.1.21). Catalysed by aldehyde reductase: 139752927.
- Links D-Glyceraldehyde and D-Glycerate. D-Glyceraldehyde + NAD+ + H2O <=> D-Glycerate + NADH + H+ (R01752, EC 1.2.1.3). Catalysed by aldehyde dehydrogenase (NAD+): 139764859, Aldh; aldehyde dehydrogenase family 9 member A1: 139759889; aldehyde dehydrogenase family 7 member A1: Aldh7A1.
- Links Triacylglycerol and 1,2-Diacyl-sn-glycerol. Triacylglycerol + H2O <=> 1,2-Diacyl-sn-glycerol + Fatty acid (R02250, EC 3.1.1.3). Catalysed by bile salt-stimulated lipase: 139760772; pancreatic triacylglycerol lipase: 139755116; pancreatic lipase-related protein 1: 139757115.
- 1,2-Diacyl-sn-glycerol <=> Phosphatidate. Phosphatidate + H2O <=> 1,2-Diacyl-sn-glycerol + Orthophosphate (R02239, EC 3.1.3.4). Catalysed by phospholipid phosphatase: 139765646; phosphatidate phosphatase LPIN: Lpin (139754066); diacylglycerol diphosphate phosphatase / phosphatidate phosphatase: 139760602.
- Phosphatidylserine <=> Phosphatidylethanolamine. Phosphatidylserine <=> Phosphatidylethanolamine + CO2 (R02055, EC 4.1.1.65). Catalysed by phosphatidylserine decarboxylase: Pisd (139763655).
- Phosphatidylethanolamine <=> Phosphatidate. Phosphatidylethanolamine + H2O <=> Ethanolamine + Phosphatidate (R02051, EC 3.1.4.4). Catalysed by phospholipase D1/2: 139746301, 139755296, 139766858; phospholipase D3/4: 139758197.
- Phosphatidate <=> CDP-diacylglycerol. CTP + Phosphatidate <=> Diphosphate + CDP-diacylglycerol (R01799, EC 2.7.7.41). Catalysed by phosphatidate cytidylyltransferase: Cds (139754168).
- Phosphatidylcholine <=> Phosphatidate. Phosphatidylcholine + H2O <=> Phosphatidate + Choline (R01310, EC 3.1.4.4). Catalysed by phospholipase D1/2: 139746301, 139755296, 139766858; phospholipase D3/4: 139758197.
